One subsystem of Bifidobacterium longum infantis ATCC 15697 (SysBioengLab/iLR578), a genome-scale metabolic model of Bifidobacterium longum subsp. infantis: 14 reactions and 10 genes.

reaction | equation | compartment | EC | gene rule | PMID
Methyltransferase | 5 Methyltetrahydropteroyltri L glutamate + S-Adenosyl-L-homocysteine + H+ <=> S-Adenosyl-L-methionine + Tetrahydropteroyltri L glutamate | cytosol | 2.1.1.- | Blon_1455 | -
homoserine O-trans-acetylase | Acetyl-CoA + L-homoserine <=> O-Acetyl-L-homoserine + CoA | cytosol | 2.3.1.31 | - | -
O-acetylhomoserine (thiol)-lyase | O-Acetyl-L-homoserine + Hydrogen sulfide => acetate + H+ + L-homocysteine | cytosol | 2.5.1.49 | Blon_1696 or Blon_0757 | -
O-Acetyl-L-homoserine acetate-lyase | O-Acetyl-L-homoserine + Reduced thioredoxin + thiosulfate(2-) <=> acetate + H+ + L-homocysteine + Sulfite + Oxidized thioredoxin | cytosol | 2.5.1.49 | Blon_1696 or Blon_0757 | -
Methionine Synthase | 5-Methyltetrahydrofolate + L-homocysteine => H+ + L-methionine + 5,6,7,8-Tetrahydrofolate | cytosol | 2.1.1.13 | - | -
Methionine Adenosyltransferase | ATP + H2O + L-methionine => S-Adenosyl-L-methionine + phosphate + Diphosphate | cytosol | 2.5.1.6 | Blon_2136 | -
5 methyltetrahydropteroyltriglutamate homocysteine S methyltransferase | 5 Methyltetrahydropteroyltri L glutamate + L-homocysteine => L-methionine + Tetrahydropteroyltri L glutamate | cytosol | 2.1.1.14 | Blon_1455 | -
homoserine O-succinyltransferase | L-homoserine + Succinyl-CoA => CoA + O-Succinyl-L-homoserine | cytosol | 2.3.1.46 | Blon_0302 | -
O-succinylhomoserine lyase (L-cysteine) | L-cysteine + O-Succinyl-L-homoserine => L-cystathionine + H+ + Succinate | cytosol | 2.5.1.48 | Blon_2003 | -
Cystathionine G-Lyase | L-cystathionine + H2O => 2-Oxobutanoate + L-cysteine + Ammonium | cytosol | 4.4.1.1 | Blon_0748 | -
Cysteine Desulfhydrase | L-cysteine + H2O => Hydrogen sulfide + Ammonium + pyruvate | cytosol | 4.4.1.1 | Blon_0748 | -
cystathionine b-lyase | L-cystathionine + H2O => L-homocysteine + Ammonium + pyruvate | cytosol | 4.4.1.8 | Blon_2320 | -
S-ribosylhomocysteine cleavage enzyme | S-Ribosyl-L-homocysteine => 4,5-dihydroxy-2,3-pentanedione + L-homocysteine | cytosol | 4.4.1.21 | Blon_2000 | -
L-Serine Ammonia-Lyase Ec:4.3.1.17 | L-serine => Ammonium + pyruvate | cytosol | 4.3.1.17 | Blon_1778 | -

Subsystem: Methionine and cysteine metabolism